filtered-Reactions.tbl (DriesClose/Validation-PaRMMoSaHN): thiamine diphosphate biosynthesis IV (eukaryotes)
Organism: an organism or community that the file does not name
4 reactions and 1 gene.

1. ATP:thiamine diphosphotransferase (rxn00440_c0), EC 2.7.6.2
   ATP + Thiamin -> H+ + TPP + AMP  (cytosol)

2. ATP:thiamine-diphosphate phosphotransferase (rxn00437_c0), EC 2.7.6.2
   TPP + ATP -> ADP + Thiamin triphosphate  (cytosol)

3. 2-methyl-4-amino-5-hydroxymethylpyrimidine-diphosphate:4-methyl-5-(2-phosphoethyl)-thiazole 2-methyl-4-aminopyridine-5-methenyltransferase (rxn02305_c0), EC 2.5.1.3
   4-Methyl-5--2-phosphoethyl-thiazole + 4-Amino-2-methyl-5-diphosphomethylpyrimidine -> PPi + Thiamine phosphate  (cytosol)
   Genes: MAHDIM_07205

4. thiamine-phosphate diphosphorylase (rxn23042_c0), EC 2.5.1.3
   H+ + 4-Amino-2-methyl-5-diphosphomethylpyrimidine + 2-(2-Carboxy-4-methylthiazol-5-yl)ethyl phosphate -> PPi + CO2 + Thiamine phosphate  (cytosol)
   Genes: MAHDIM_07205